Model Exported from COBRA Toolbox (pwendering/COMMIT): genome-scale metabolic model of an organism or community that the file does not name
File Soil750.xml in the GitHub repository pwendering/COMMIT.

The model has 2162 reactions, 1256 metabolites and 1165 genes. Metabolites by compartment: cytosol 1090, extracellular space 166.
The model file names no subsystems; reactions are grouped by the subsystem or pathway that their identifiers have in BiGG, VMH, KEGG or MetaCyc, so a group may be only a fragment of its pathway.

Subsystems (reactions, genes):
- Reactions with no subsystem: 1816, 980
- Transport: 266, 210
- Exchange and demand reactions: 75, 0
- superpathway of phospholipid biosynthesis I (bacteria): 1, 1
- L-phenylalanine degradation VI (Stickland reaction): 1, 1
- coenzyme B/coenzyme M regeneration V (formate-dependent): 1, 4
- Butanoate metabolism: 1, 1
- ectoine degradation: 1, 7

Biomass reaction BIOMASS_Reaction: 0.00650293 Fe2+ + 0.214074 L-Proline + 0.000557809 Coenzyme A + 0.139553 UTP + 0.00504062 Calcium + 0.0917461 L-Histidine + 0.436303 L-Leucine + 0.245675 L-Threonine + 0.233442 L-Asparagine + 0.000330231 Zinc + 0.000215957 S-Adenosyl-L-methionine + 0.000215957 Pyridoxal 5'-phosphate + 0.000215957 5,10-Methylenetetrahydrofolate + 0.00756142 Fe3+ + 0.409798 L-Valine + 47.0666 H2O + 9.68419e-05 Menaquinol 8 + 0.000669178 Mn2+ + 0.281354 L-Isoleucine + 0.000215957 10-Formyltetrahydrofolate + 0.000215957 Thiamine diphosphate + 0.000215957 Riboflavin + 0.0253397 DATP + 0.59329 Glycine + 52.4155 ATP + 0.497466 L-Alanine + 0.000215957 Flavin adenine dinucleotide oxidized + 0.0261638 DGTP + 0.0261638 DCTP + 0.254849 L-Glutamine + 0.0253397 DTTP + 0.233442 L-Aspartate + 0.00504062 Chloride + 0.000432883 Nicotinamide adenine dinucleotide phosphate + 0.208303 GTP + 0.208977 L-Serine + 0.0886878 L-Cysteine + 0.004201 Sulfate + 0.148832 L-Methionine + 0.129292 CTP + 0.000686609 Cu2+ + 0.00840103 Magnesium + 0.286451 L-Arginine + 0.133541 L-Tyrosine + 0.332324 L-Lysine + 0.000215957 5,6,7,8-Tetrahydrofolate + 0.00177318 Nicotinamide adenine dinucleotide + 0.254849 L-Glutamate + 9.68419e-05 Co2+ + 0.0550478 L-Tryptophan + 0.189029 Potassium + 0.179414 L-Phenylalanine + 0.0968419 Undecaprenyl-diphospho-N-acetylmuramoyl-(N-acetylglucosamine)-L-ala-D-glu-meso-2,6-diaminopimeloyl-D-ala-D-ala => 52.2462 H+ + 0.749462 Diphosphate + 52.2462 ADP + 52.242 Phosphate + Biomass